De Novo Triacylglycerol Biosynthesis TG(20:4(5Z,8Z,11Z,14Z)/18:0/20:4(8Z,11Z,14Z,17Z)) (PW175014)

Organism: Rattus norvegicus
Category: Metabolic
Propagated by homology from PW025627

Description:
A triglyceride (TG, triacylglycerol, TAG, or triacylglyceride) is an ester derived from glycerol and three fatty acids. Triglycerides are the main constituents of body fat in humans and other animals, as well as vegetable fat. They are also present in the blood to enable the bidirectional transference of adipose fat and blood glucose from the liver, and are a major component of human skin oils. (Wikipedia) De novo biosynthesis of triglycerides is also known as the phosphatidic acid pathway, and it is mainly associated with the liver and adipose tissue. All membrane-localized enzymes are coloured dark green in the image. First, dihydroxyacetone phosphate (or glycerone phosphate) from glycolysis is used by the cytosolic enzyme glycerol-3-phosphate dehydrogenase [NAD(+)] to synthesize sn-glycerol 3-phosphate. Second, the mitochondrial outer membrane enzyme glycerol-3-phosphate acyltransferase esterifies an acyl-group to the sn-1 position of sn-glycerol 3-phosphate to form 1-acyl-sn-glycerol 3-phosphate (lysophosphatidic acid or LPA). The next three steps are localized to the endoplasmic reticulum membrane. The enzyme 1-acyl-sn-glycerol-3-phosphate acyltransferase converts LPA into phosphatidic acid (1,2-diacyl-sn-glycerol 3-phosphate) by esterifying an acyl-group to the sn-2 position of the glycerol backbone. Next, magnesium-dependent phosphatidate phosphatase catalyzes the conversion of phosphatidic acid into diacylglycerol. Last, the enzyme diacylglycerol O-acyltransferase synthesizes triacylglycerol from diacylglycerol and a fatty acyl-CoA.

Reactions among these elements:
1. Dihydroxyacetone phosphate + NADH => Glycerol 3-phosphate + NAD; catalysed by Glycerol-3-phosphate dehydrogenase [NAD(+)], cytoplasmic
2. Arachidonyl-CoA + Glycerol 3-phosphate => Coenzyme A + LysoPA(20:4(5Z,8Z,11Z,14Z)/0:0); catalysed by Glycerol-3-phosphate acyltransferase (Gpat2)
3. LysoPA(20:4(5Z,8Z,11Z,14Z)/0:0) + Stearoyl-CoA => Coenzyme A + PA(20:4(5Z,8Z,11Z,14Z)/18:0); catalysed by 1-Acyl-sn-glycerol-3-phosphate acyltransferase
4. PA(20:4(5Z,8Z,11Z,14Z)/18:0) + Water => DG(20:4(5Z,8Z,11Z,14Z)/18:0/0:0) + Phosphate; catalysed by Phosphatidate phosphatase
5. DG(20:4(5Z,8Z,11Z,14Z)/18:0/0:0) + Eicosatetraenoyl-CoA => TG(20:4(5Z,8Z,11Z,14Z)/18:0/20:4(8Z,11Z,14Z,17Z)) + Coenzyme A; catalysed by Diacylglycerol O-acyltransferase

Proteins:
Glycerol-3-phosphate dehydrogenase [NAD(+)], cytoplasmic (Gpd1, Q5I0F4)

Metabolites:
Arachidonyl-CoA; Coenzyme A; DG(20:4(5Z,8Z,11Z,14Z)/18:0/0:0); Dihydroxyacetone phosphate; Eicosatetraenoyl-CoA; Glycerol 3-phosphate; Hydrogen Ion; LysoPA(20:4(5Z,8Z,11Z,14Z)/0:0); NAD; NADH; PA(20:4(5Z,8Z,11Z,14Z)/18:0); Phosphate; Stearoyl-CoA; TG(20:4(5Z,8Z,11Z,14Z)/18:0/20:4(8Z,11Z,14Z,17Z)); Water